One subsystem of KBase model GCF_000159155.2, a genome-scale metabolic model of Gardnerella vaginalis ATCC 14019: 13 reactions and 11 genes.
The model file names no subsystems; reactions are grouped by the subsystem or pathway that their identifiers have in BiGG, VMH, KEGG or MetaCyc, so a group may be only a fragment of its pathway.

1. ATP:L-aspartate 4-phosphotransferase, EC 2.7.2.4
   ATP + L-Aspartate <-> ADP + 4-Phospho-L-aspartate  (cytosol)
   Genes: HMPREF0421_20042 and HMPREF0421_20041
   KEGG R00480

2. L-Aspartate-4-semialdehyde:NADP+ oxidoreductase (phosphorylating), EC 1.2.1.11
   NADPH + H+ + 4-Phospho-L-aspartate -> NADP + Phosphate + L-Aspartate4-semialdehyde  (cytosol)
   Genes: HMPREF0421_20040
   KEGG R02291

3. L-Homoserine:NAD+ oxidoreductase, EC 1.1.1.3
   NAD + L-Homoserine <-> NADH + H+ + L-Aspartate4-semialdehyde  (cytosol)
   Genes: HMPREF0421_20315
   KEGG R01773

4. L-Homoserine:NADP+ oxidoreductase, EC 1.1.1.3
   NADP + L-Homoserine <-> NADPH + H+ + L-Aspartate4-semialdehyde  (cytosol)
   Genes: HMPREF0421_20315
   KEGG R01775

5. ATP:(R)-glycerate 3-phosphotransferase, EC 2.7.1.31
   ATP + Glycerate <-> ADP + H+ + 3-Phosphoglycerate  (cytosol)
   Genes: HMPREF0421_20781 and HMPREF0421_21046
   KEGG R01514

6. glycine:oxygen oxidoreductase (deaminating), EC 1.4.3.19, 1.4.3.2, 1.4.3.3
   H2O + O2 + Glycine -> NH3 + H2O2 + Glyoxalate  (cytosol)
   Genes: HMPREF0421_20253
   KEGG R00366

7. ATP:L-homoserine O-phosphotransferase, EC 2.7.1.39
   ATP + L-Homoserine <-> ADP + H+ + O-Phospho-L-homoserine  (cytosol)
   Genes: HMPREF0421_20316
   KEGG R01771

8. O-phospho-L-homoserine phosphate-lyase (adding water;L-threonine-forming), EC 4.2.3.1, 4.2.99.2
   H2O + O-Phospho-L-homoserine -> Phosphate + L-Threonine  (cytosol)
   Genes: HMPREF0421_20865
   KEGG R01466

9. L-threonine ammonia-lyase (2-oxobutanoate-forming), EC 4.3.1.19
   L-Threonine -> NH3 + 2-Oxobutyrate  (cytosol)
   KEGG R00996

10. O-phospho-L-serine phosphohydrolase, EC 3.1.3.3
   H2O + phosphoserine -> Phosphate + L-Serine  (cytosol)
   Genes: HMPREF0421_20795
   KEGG R00582

11. L-serine ammonia-lyase, EC 4.2.1.13, 4.3.1.17, 4.3.1.19
   L-Serine <-> NH3 + Pyruvate  (cytosol)
   Genes: HMPREF0421_20456
   KEGG R00220

12. L-serine hydro-lyase [adding 1-C-(indol-3-yl)glycerol 3-phosphate; L-tryptophan and glyceraldehyde-3-phosphate-forming], EC 4.2.1.20
   L-Serine + Indoleglycerol phosphate -> H2O + L-Tryptophan + Glyceraldehyde3-phosphate  (cytosol)
   KEGG R02722

13. Succinyl-CoA:glycine C-succinyl-transferase(decarboxylating), EC 2.3.1.37
   Glycine + H+ + Succinyl-CoA -> CoA + CO2 + 5-Aminolevulinate  (cytosol)
   KEGG R00830

Genes: HMPREF0421_20456, HMPREF0421_20042, HMPREF0421_20041, HMPREF0421_20781, HMPREF0421_21046, HMPREF0421_20253, HMPREF0421_20315, HMPREF0421_20040, HMPREF0421_20316, HMPREF0421_20795, HMPREF0421_20865

Subsystem: Glycine, serine and threonine metabolism